EMBL GEMs Anaerococcus tetradius ATCC 35098: Exchange and demand reactions
Organism: Anaerococcus tetradius ATCC 35098
122 reactions.

Boundary reactions, extracellular space, both ways: D-Glucose; H2O; 1,4-alpha-D-glucan; H+; 2-Phosphoglycolate; L-Leucine; 3-Oxoadipate; L-alanine-D-glutamate-meso-2,6-diaminoheptanedioate; 4-Aminobenzoate; L-Alanine; Chloride; Dextrin; L-Arabinose; 4-Aminobutanoate; Acetoacetate; Acetaldehyde; Choline; N-Acetyl-D-mannosamine; Phosphate; Riboflavin; Ammonium; Adenine; Agmatine; L-Malate; D-Alanyl-D-alanine; D-Alanine; Glycine; L-Serine; L-Threonine; L-Arginine; Cys-Gly; Maltose; Maltotriose; N-Acetyl-D-glucosamine(anhydrous)N-Acetylmuramic acid; Fe3+; L-Lysine; L-Aspartate; L-Phenylalanine; Potassium; Butanesulfonate; Benzoate; Calcium; 1,5-Diaminopentane; Choline sulfate; Magnesium; Mn2+; Co2+; Zinc; Succinate; CO2; Coenzyme A; Cytosine; Cu2+; O2; L-Glutamate; 2-Dehydro-3-deoxy-D-gluconate; D-Serine; DTMP; Ethanolamine; Fe2+; Folate; D-Fructose; Fumarate; D-Galactose; Galactitol; D-Glucosamine; Reduced glutathione; D-Glyceraldehyde; Glycerol; Guanosine; Oxidized glutathione; Hydrogen peroxide; Guanine; Hydrogen sulfide; L-Histidine; L-Isoleucine; Myo-Inositol; Lactose; L-alanine-L-glutamate; L-Lactate; D-Mannose; Two linked disacharide pentapeptide murein units (uncrosslinked, middle of chain); Two disacharide linked murein units, pentapeptide crosslinked tetrapeptide (A2pm->D-ala) (middle of chain); Two disacharide linked murein units, pentapeptide corsslinked tripeptide (A2pm->A2pm) (middle of chain); Three linked disacharide pentapeptide murein units (uncrosslinked, middle of chain); Three disacharide linked murein units (pentapeptide crosslinked tetrapeptide (A2pm->D-ala) tetrapeptide corsslinked tetrapeptide (A2pm->D-ala)) (middle of chain); Two disacharide linked murein units, tetrapeptide corsslinked tetrapeptide (A2pm->D-ala) (middle of chain); Three disacharide linked murein units (tetrapeptide crosslinked tetrapeptide (A2pm->D-ala) & tetrapeptide corsslinked tetrapeptide (A2pm->D-ala)) (middle of chain); Two linked disacharide pentapeptide and tetrapeptide murein units (uncrosslinked, middle of chain); Two linked disacharide tetrapeptide murein units (uncrosslinked, middle of chain); Two linked disacharide tetrapeptide and tripeptide murein units (uncrosslinked, middle of chain); Two linked disacharide pentapeptide and tripeptide murein units (uncrosslinked, middle of chain); Melibiose; L-Methionine; Molybdate; Undecaprenyl-diphospho-N-acetylmuramoyl-(N-acetylglucosamine)-L-ala-D-glu-meso-2,6-diaminopimeloyl-D-ala-D-ala; Undecaprenyl diphosphate; Nicotinate; Nitrite; Nitrate; (R)-Pantothenate; L-Prolinylglycine; Pullulan (n=1200 repeat units, alpha-1,4 and alph-1,6 bounds); Sulfate; L-Tryptophan; L-Tyrosine; L-Valine; Raffinose; Spermidine; Urea; D-Sorbitol; Sulfur; Sucrose; Thiamin; Thymine; Trehalose; Undecaprenyl phosphate; Uracil; Xanthine.

Boundary reactions, cytosol, leaves the system: 4-Hydroxy-benzyl alcohol; 5'-deoxyribose; Molybdate.